One subsystem of v4.1.2 (Halion1/dFBA-Y.lipo), a genome-scale metabolic model of Yarrowia lipolytica: 15 reactions and 6 genes.

1. 4PP-IP5 pyrophosphorylation to 4,5-PP2-IP4, EC 2.7.4.21
   4-diphospho-1D-myo-inositol pentakisphosphate + ATP + 2 H+ → 4,5-bis(diphospho)-1D-myo-inositol tetrakisphosphate + ADP + H2O  (cytoplasm)
   Genes: YALI0F14025g
   Evidence: PMID 17412958
   Note: Reaction included due to orthology with S. cerevisiae gene, added by getModelFromHomology

2. 5-diphosphoinositol-1,2,3,4,6-pentakisphosphate synthase, EC 2.7.4.21
   ATP + H+ + myo-inositol hexakisphosphate → 5-diphospho-1D-myo-inositol pentakisphosphate + ADP  (cytoplasm)
   Genes: YALI0F14025g
   Evidence: PMID 11956213
   Note: Reaction included due to orthology with S. cerevisiae gene, added by getModelFromHomology

3. 6PP-IP5 pyrophosphorylation to 5,6-PP2-IP4, EC 2.7.4.21
   6-diphospho-1D-myo-inositol pentakisphosphate + ATP + 2 H+ → 5,6-bis(diphospho)-1D-myo-inositol tetrakisphosphate + ADP + H2O  (cytoplasm)
   Genes: YALI0F14025g
   Evidence: PMID 17412958
   Note: Reaction included due to orthology with S. cerevisiae gene, added by getModelFromHomology

4. diphosphoinositol-1,3,4,6-tetrakisphosphate synthase, EC 2.7.4.21
   ATP + 5 H+ + myo-inositol 1,3,4,5,6-pentakisphosphate + 2 phosphate → 5,6-bis(diphospho)-1D-myo-inositol tetrakisphosphate + ADP + 2 H2O  (cytoplasm)
   Genes: YALI0F14025g
   Evidence: PMID 11956213
   Note: Reaction included due to orthology with S. cerevisiae gene, added by getModelFromHomology

5. inositol-1,4,5-triphosphate 6-kinase, nucleus, EC 2.7.1.151
   1D-myo-inositol 1,4,5-trisphosphate + ATP + H+ → 1D-myo-inositol 1,4,5,6-tetrakisphosphate + ADP  (nucleus)
   Genes: YALI0B11286g
   Evidence: PMID 11956213
   Note: Reaction included due to orthology with S. cerevisiae gene, added by getModelFromHomology

6. inositol-1,4,5,6- tetrakisphosphate 3-kinase, nucleus, EC 2.7.1.151
   1D-myo-inositol 1,4,5,6-tetrakisphosphate + ATP + H+ → ADP + myo-inositol 1,3,4,5,6-pentakisphosphate  (nucleus)
   Genes: YALI0B11286g
   Evidence: PMID 11956213
   Note: Reaction included due to orthology with S. cerevisiae gene, added by getModelFromHomology

7. inositol-1,4,5-trisphosphate 3-kinase, nucleus, EC 2.7.1.151
   1D-myo-inositol 1,4,5-trisphosphate + ATP + H+ → 1D-myo-inositol 1,3,4,5-tetrakisphosphate + ADP  (nucleus)
   Genes: YALI0B11286g
   Evidence: PMID 11956213
   Note: Reaction included due to orthology with S. cerevisiae gene, added by getModelFromHomology

8. inositol-1,3,4,5-triphosphate 6-kinase, nucleus, EC 2.7.1.151
   1D-myo-inositol 1,3,4,5-tetrakisphosphate + ATP + H+ → ADP + myo-inositol 1,3,4,5,6-pentakisphosphate  (nucleus)
   Genes: YALI0B11286g
   Evidence: PMID 11956213
   Note: Reaction included due to orthology with S. cerevisiae gene, added by getModelFromHomology

9. serine palmitotransferase, EC 2.3.1.50
   L-serine + palmitoyl-CoA → 3-ketosphinganine + CO2 + CoA  (endoplasmic reticulum)
   Genes: YALI0F15345g and YALI0C03179g
   Evidence: PMID 10713067, 18296751, 2066332, 8058731
   Note: Reaction included due to orthology and bidirectional BLAST with S. cerevisiae gene, added by getModelFromHomology, manual curated grRules

10. L-aspartate transport
   H+ [vacuole] + L-asparagine [vacuole] → H+ [cytoplasm] + L-asparagine [cytoplasm]
   Genes: YALI0E10637g
   Evidence: PMID 11274162
   Note: Reaction included due to orthology and bidirectional BLAST with S. cerevisiae gene, added by getModelFromHomology

11. L-glutamine transport
   H+ [vacuole] + L-glutamine [vacuole] → H+ [cytoplasm] + L-glutamine [cytoplasm]
   Genes: YALI0E10637g
   Evidence: PMID 11274162
   Note: Reaction included due to orthology and bidirectional BLAST with S. cerevisiae gene, added by getModelFromHomology

12. L-isoleucine transport
   H+ [vacuole] + L-isoleucine [vacuole] → H+ [cytoplasm] + L-isoleucine [cytoplasm]
   Genes: YALI0E10637g
   Evidence: PMID 11274162
   Note: Reaction included due to orthology and bidirectional BLAST with S. cerevisiae gene, added by getModelFromHomology

13. L-leucine transport, vacuoluar
   H+ [vacuole] + L-leucine [vacuole] → H+ [cytoplasm] + L-leucine [cytoplasm]
   Genes: YALI0E10637g
   Evidence: PMID 11274162
   Note: Reaction included due to orthology and bidirectional BLAST with S. cerevisiae gene, added by getModelFromHomology

14. L-tyrosine transport
   H+ [vacuole] + L-tyrosine [vacuole] → H+ [cytoplasm] + L-tyrosine [cytoplasm]
   Genes: YALI0E10637g
   Evidence: PMID 11274162
   Note: Reaction included due to orthology and bidirectional BLAST with S. cerevisiae gene, added by getModelFromHomology

15. PI 3-P phosphatase, EC 3.1.3.-, 3.1.3.36, 3.1.3.64
   H2O + 1-phosphatidyl-1D-myo-inositol 3-phosphate → phosphate + 1-phosphatidyl-1D-myo-inositol  (cytoplasm)
   Genes: YALI0D06413g
   Evidence: PMID 22345606
   Note: Reaction included due to bidirectional BLAST with S. cerevisiae gene, collapsed lipid metabolism

Subsystem: Autophagy - yeast